One subsystem of L_ruminis (behzadk/ParaGEM), a genome-scale metabolic model of an organism or community that the file does not name: 6 reactions and 2 genes.
The model file names no subsystems; reactions are grouped by the subsystem or pathway that their identifiers have in BiGG, VMH, KEGG or MetaCyc, so a group may be only a fragment of its pathway.

- 2-Oxobutanoate [extracellular space] <-> 2-Oxobutanoate [periplasm]. 2-oxobutanoate transport via diffusion (extracellular to periplasm), encoded by KRM83229_1.
- Fe-enterobactin [extracellular space] + H+ [periplasm] -> H+ [cytosol] + Fe-enterobactin [periplasm]. Fe-enterobactin transport via ton system (extracellular), no gene assigned.
- Guanine [extracellular space] <-> Guanine [periplasm]. Guanine transport via diffusion (extracellular to periplasm), encoded by KRM83229_1.
- 4-Hydroxyphenylacetate [extracellular space] <-> 4-Hydroxyphenylacetate [periplasm]. 4-hydroxyphenylacetate transport via diffusion (extracellular to periplasm), encoded by KRM83156_1.
- H+ [periplasm] + Salmochelin-S4-Fe-III [extracellular space] -> H+ [cytosol] + Salmochelin-S4-Fe-III [periplasm]. Salmochelin S4 Fe III transport via ton system extracellular, no gene assigned.
- Toluene [extracellular space] <-> Toluene [periplasm]. Toluene  outer membrane porin transport, encoded by KRM83229_1.

Genes: KRM83229_1, KRM83156_1

Subsystem: Transport, Outer Membrane